One subsystem of KBase model GCF_000445425.4, a genome-scale metabolic model of Borrelia miyamotoi LB-2001: 13 reactions.
The model file names no subsystems; reactions are grouped by the subsystem or pathway that their identifiers have in BiGG, VMH, KEGG or MetaCyc, so a group may be only a fragment of its pathway.

- ATP + PRPP => PPi + H+ + Phosphoribosyl-ATP in the cytosol. 1-(5-phospho-D-ribosyl)-ATP:diphosphate phospho-alpha-D-ribosyl-transferase (EC 2.4.2.17), no gene assigned. KEGG R01071.
- H2O + Phosphoribosyl-ATP => PPi + 2 H+ + Phosphoribosyl-AMP in the cytosol. Phosphoribosyl-ATP pyrophosphohydrolase (EC 3.6.1.31), no gene assigned. KEGG R04035.
- H2O + Phosphoribosyl-AMP => phosphoribosylformiminoaicar-phosphate in the cytosol. 1-(5-phospho-D-ribosyl)-AMP 1,6-hydrolase (EC 3.5.4.19), no gene assigned. KEGG R04037.
- H+ + phosphoribosylformiminoaicar-phosphate => phosphoribulosylformimino-AICAR-phosphate in the cytosol. N-(5'-Phospho-D-ribosylformimino)-5-amino-1- (5''-phospho-D-ribosyl)-4-imidazolecarboxamide ketol-isomerase (EC 5.3.1.16), no gene assigned. KEGG R04640.
- L-Glutamine + phosphoribulosylformimino-AICAR-phosphate => L-Glutamate + 2 H+ + D-erythro-imidazol-glycerol-phosphate + AICAR in the cytosol. Imidazole-glycerol-3-phosphate synthase (EC 2.4.2.-, 4.1.3.-, 4.3.2.10), no gene assigned. KEGG R04558.
- CO2 + NH3 + L-Glutamate => H2O + 2 H+ + N-Carbamyl-L-glutamate in the cytosol. N-carbamyl-L-glutamate amidohydrolase (EC 3.5.1.87), no gene assigned. KEGG R00254.
- H+ + N-Carbamyl-L-glutamate => H2O + Hydantoin-propionate in the cytosol. rxn03329, no gene assigned. KEGG R04875.
- L-Glutamate + imidazole acetol-phosphate => 2-Oxoglutarate + L-histidinol-phosphate in the cytosol. 5-Amino-2-oxopentanoate:2-oxoglutarate aminotransferase (EC 2.6.1.9), no gene assigned. KEGG R03243.
- H2O + L-histidinol-phosphate => Phosphate + L-Histidinol in the cytosol. L-Histidinol-phosphate phosphohydrolase (EC 3.1.3.15), no gene assigned. KEGG R03013.
- H2O + 2 NAD + L-Histidinol => 2 NADH + 3 H+ + L-Histidine in the cytosol. L-Histidinol:NAD+ oxidoreductase (EC 1.1.1.23), no gene assigned. KEGG R01158.
- D-erythro-imidazol-glycerol-phosphate => H2O + imidazole acetol-phosphate in the cytosol. D-erythro-1-(Imidazol-4-yl)glycerol 3-phosphate hydro-lyase (EC 4.2.1.19), no gene assigned. KEGG R03457.
- H+ + 4-Imidazolone-5-propanoate => H2O + Urocanate in the cytosol. 4,5-Dihydro-4-oxo-5-imidazolepropanoate hydro-lyase (EC 4.2.1.49), no gene assigned. KEGG R02914.
- NH3 + Urocanate => L-Histidine in the cytosol. L-histidine ammonia-lyase (urocanate-forming) (EC 4.3.1.3), no gene assigned. KEGG R01168.

Subsystem: Histidine metabolism